EMBL GEMs Bacillus simplex SH B26: Nitrogen metabolism
Organism: Bacillus simplex SH B26
7 reactions and 5 genes.
The model file names no subsystems; reactions are grouped by the subsystem or pathway that their identifiers have in BiGG, VMH, KEGG or MetaCyc, so a group may be only a fragment of its pathway.

reaction | equation | compartment | EC | gene rule | PMID
ALLTN: Allantoinase | Allantoin + H2O => Allantoate + H+ | cytosol | 3.5.2.5 | WP_061461244.1 or WP_061461901.1 | -
NODOx: Nitric oxide dioxygenase | Nicotinamide adenine dinucleotide - reduced + 2 Nitric oxide + 2 O2 => H+ + Nicotinamide adenine dinucleotide + 2 Nitrate | cytosol | 1.14.12.17 | WP_061463805.1 | -
NODOy: Nitric oxide dioxygenase | Nicotinamide adenine dinucleotide phosphate - reduced + 2 Nitric oxide + 2 O2 => H+ + Nicotinamide adenine dinucleotide phosphate + 2 Nitrate | cytosol | 1.14.12.17 | WP_061463805.1 | -
NOR_syn: Ferredoxin-Nitrite Reductase | 8 H+ + Nitrite + 6 Reduced ferredoxin => 2 H2O + Ammonium + 6 Oxidized ferredoxin | cytosol | 1.7.7.1 | WP_061463379.1 | -
NTRIR3pp: Nitrite Reductase (Ubiquinole-8, periplasm) | 3 Ubiquinol-8 [cytosol] + 2 H+ [periplasm] + Nitrite [periplasm] => 3 Ubiquinone-8 [cytosol] + 2 H2O [periplasm] + Ammonium [periplasm] | several | - | - | -
NTRIR4pp: Nitrite Reductase (Menaquinole-8, periplasm) | 3 Menaquinol 8 [cytosol] + 2 H+ [periplasm] + Nitrite [periplasm] => 3 Menaquinone 8 [cytosol] + 2 H2O [periplasm] + Ammonium [periplasm] | several | - | - | -
UGLYCH: Ureidoglycolate hydrolase | 2 H+ + H2O + (-)-Ureidoglycolate => CO2 + Glyoxylate + 2 Ammonium | cytosol | 3.5.3.19 | WP_061461900.1 | -